One subsystem of Stanieria-Cyanosphaera (paromita98/RECONSTRUCTION-OF-GENOME-SCALE-METABOLIC-MODEL), a genome-scale metabolic model of Stanieria cyanosphaera: 8 reactions and 3 genes.

1. 4-hydroxybenzaldehyde:NAD+ oxidoreductase, EC 1.2.1.28
   H2O + NAD + p-Hydroxybenzaldehyde <=> 2 H+ + NADH + 4-Hydroxybenzoate  (cytosol)
   Genes: NC_019748_1_2866411_2867820

2. Benzaldehyde:NAD+ oxidoreductase, EC 1.2.1.28
   H2O + NAD + Benzaldehyde <=> 2 H+ + NADH + Benzoate  (cytosol)
   Genes: NC_019748_1_2866411_2867820

3. Phenylethylalcohol:NAD+ oxidoreductase, EC 1.1.1.1
   NAD + 2-phenylethanol <=> H+ + NADH + alpha-Tolualdehyde  (cytosol)
   Genes: NC_019748_1_3754520_3757081 or NC_019748_1_3991164_3990058

4. 4-Hydroxyphenylethanol:NAD+ oxidoreductase, EC 1.1.1.1
   NAD + Tyrosol <=> H+ + NADH + 4-Hydroxyphenylacetaldehyde  (cytosol)
   Genes: NC_019748_1_3754520_3757081 or NC_019748_1_3991164_3990058

5. p-Methylbenzaldehyde:NADP+ oxidoreductase, EC 1.2.1.28
   H2O + NADP + p-Tolualdehyde <=> 2 H+ + NADPH + Toluate  (cytosol)
   Genes: NC_019748_1_2866411_2867820

6. rxn03934, EC 1.2.1.28
   H2O + NADP + o-Tolualdehyde <=> 2 H+ + NADPH + o-Toluate  (cytosol)
   Genes: NC_019748_1_2866411_2867820

7. rxn03935, EC 1.2.1.28
   H2O + NADP + m-Tolualdehyde <=> 2 H+ + NADPH + m-toluate  (cytosol)
   Genes: NC_019748_1_2866411_2867820

8. 3-hydroxybenzaldehyde:NAD+ oxidoreductase, EC 1.2.1.28
   H2O + NAD + 3-Hydroxybenzaldehyde <=> 2 H+ + NADH + 3-Hydroxybenzoate  (cytosol)
   Genes: NC_019748_1_2866411_2867820

Subsystem: salicin biosynthesis